Path2Models BMID000000141827: Nitrogen metabolism
Organism: Hydrogenobaculum sp. 3684
10 reactions and 7 genes.
The model assigns no subsystems; reactions are grouped by the KEGG pathway of their KEGG reaction, so a group may be only a fragment of its pathway. Arrows are two-way because the pipeline did not curate directions.

1. L-glutamate:NAD+ oxidoreductase (transaminating), EC 1.4.1.14
   2 L-glutamate + adenosine 5'-{3-[1-(3-carbamoylpyridinio)-1,4-anhydro-D-ribitol-5-yl] diphosphate} <-> L-glutamine + 2-oxopentanedioic acid + adenosine 5'-{3-[1-(3-carbamoyl-1,4-dihydropyridin-1-yl)-1,4-anhydro-D-ribitol-5-yl] diphosphate} + H(+)  (intracellular)
   Genes: hyd:Hyd3684_1059 or hyd:Hyd3684_1201 or hyd:Hyd3684_1572 or hyd:Hyd3684_0417
   Evidence: PMID 9847135

2. ammonium-hydroxide:NADP+ oxidoreductase, EC 1.7.1.4
   ammonium hydroxide + 3 adenosine 5'-{3-[1-(3-carbamoylpyridinio)-1,4-anhydro-D-ribitol-5-yl] diphosphate} + H2O <-> nitrite + 3 adenosine 5'-{3-[1-(3-carbamoyl-1,4-dihydropyridin-1-yl)-1,4-anhydro-D-ribitol-5-yl] diphosphate} + 3 H(+)  (intracellular)
   Genes: hyd:Hyd3684_0967
   Evidence: PMID 9847135

3. L-glutamate:NAD+ oxidoreductase (deaminating), EC 1.4.1.3
   L-glutamate + adenosine 5'-{3-[1-(3-carbamoylpyridinio)-1,4-anhydro-D-ribitol-5-yl] diphosphate} + H2O <-> 2-oxopentanedioic acid + NH4(+) + adenosine 5'-{3-[1-(3-carbamoyl-1,4-dihydropyridin-1-yl)-1,4-anhydro-D-ribitol-5-yl] diphosphate} + H(+)  (intracellular)
   Genes: hyd:Hyd3684_0417 or hyd:Hyd3684_1059 or hyd:Hyd3684_1201
   Evidence: PMID 9847135

4. L-Glutamate:ammonia ligase (ADP-forming), EC 6.3.1.2
   ATP(3-) + L-glutamate + NH4(+) <-> adenosine 5'-(trihydrogen diphosphate) + phosphate + L-glutamine + protium(1+)  (intracellular)
   Genes: hyd:Hyd3684_0136
   Evidence: PMID 9847135

5. L-Glutamate:NADP+ oxidoreductase (transaminating), EC 1.4.1.13
   2 L-glutamate + 2'-O-phosphonatoadenosine 5'-{3-[1-(3-carbamoylpyridinio)-1,4-anhydro-D-ribitol-5-yl] diphosphate} <-> L-glutamine + 2-oxopentanedioic acid + 2'-O-phosphonatoadenosine 5'-{3-[1-(3-carbamoyl-1,4-dihydropyridin-1-yl)-1,4-anhydro-D-ribitol-5-yl] diphosphate} + H(+)  (intracellular)
   Genes: hyd:Hyd3684_1059 or hyd:Hyd3684_1201 or hyd:Hyd3684_1572 or hyd:Hyd3684_0417
   Evidence: PMID 9847135

6. ammonium-hydroxide:NAD(P)+ oxidoreductase, EC 1.7.1.4
   ammonium hydroxide + 3 2'-O-phosphonatoadenosine 5'-{3-[1-(3-carbamoylpyridinio)-1,4-anhydro-D-ribitol-5-yl] diphosphate} + H2O <-> nitrite + 3 2'-O-phosphonatoadenosine 5'-{3-[1-(3-carbamoyl-1,4-dihydropyridin-1-yl)-1,4-anhydro-D-ribitol-5-yl] diphosphate} + 3 H(+)  (intracellular)
   Genes: hyd:Hyd3684_0967
   Evidence: PMID 9847135

7. L-Glutamate:NADP+ oxidoreductase (deaminating), EC 1.4.1.3
   L-glutamate + 2'-O-phosphonatoadenosine 5'-{3-[1-(3-carbamoylpyridinio)-1,4-anhydro-D-ribitol-5-yl] diphosphate} + H2O <-> 2-oxopentanedioic acid + NH4(+) + 2'-O-phosphonatoadenosine 5'-{3-[1-(3-carbamoyl-1,4-dihydropyridin-1-yl)-1,4-anhydro-D-ribitol-5-yl] diphosphate} + H(+)  (intracellular)
   Genes: hyd:Hyd3684_0417 or hyd:Hyd3684_1059 or hyd:Hyd3684_1201
   Evidence: PMID 9847135

8. Ammonia:ferredoxin oxidoreductase, EC 1.7.7.1
   NH4(+) + 2 H2O + 6 oxidized ferredoxin <-> nitrite + 6 reduced ferredoxin + 6 H(+)  (intracellular)
   Genes: hyd:Hyd3684_0967
   Evidence: PMID 9847135

9. ammonia:ferricytochrome-c oxidoreductase, EC 1.7.2.2
   NH4(+) + 2 H2O + 6 ferricytochrome c <-> nitrite + 6 ferrocytochrome c + 6 H(+)  (intracellular)
   Genes: hyd:Hyd3684_0967
   Evidence: PMID 9847135

10. ethylnitronate:oxygen 2-oxidoreductase (nitrite-forming), EC 1.13.12.16
   2 Ethylnitronate + O2 + 1-deoxy-1-(7,8-dimethyl-2,4-dioxo-1,3,4,5-tetrahydrobenzo[g]pteridin-10(2H)-yl)-5-O-phosphonato-D-ribitol <-> 2 acetaldehyde + 2 nitrite + 1-deoxy-1-(7,8-dimethyl-2,4-dioxo-2H-benzo[g]pteridin-3-id-10(4H)-yl)-5-O-phosphonato-D-ribitol + 3 protium(1+)  (intracellular)
   Genes: hyd:Hyd3684_0091
   Evidence: PMID 9847135